iLB1025_tmp (combogenomics/SyntheticMicrobialLoop): Reactions with no subsystem (part 1 of 2)
Organism: an organism or community that the file does not name
403 reactions and 300 genes.

1. Inorganic pyrophosphatase, mitochondria (IDP_m)
   H2O + Diphosphate => H+ + 2 Phosphate  (mitochondrion)
   Genes: 307498

2. ATP:AMP phosphotransferase (ATAM_c)
   AMP + ATP => 2 ADP  (cytoplasm)
   Genes: 310126 or 308466 or 302480

3. long-chain acyl-CoA synthetase (18:1(9Z)) (FACOAL_181_9Z_c)
   ATP + CoA + (9Z)-octadecenoic acid (C18:1) => AMP + (9Z)-octadecenoyl-CoA + Diphosphate  (cytoplasm)
   Genes: 310127 or 301842

4. Carnitine acyltransferase (C18:1(9Z)) (CATC1819Z_c)
   L-Carnitine + (9Z)-octadecenoyl-CoA <=> CoA + (9Z)-octadecenoyl-l-carnitine  (cytoplasm)
   Genes: 310576

5. AMP deaminase (AMPD_c)
   AMP + H2O + H+ => IMP + NH4+  (cytoplasm)
   Genes: 301444

6. IMP cyclohydrolase (ICH_c)
   1-(5'-Phosphoribosyl)-5-formamido-4-imidazolecarboxamide <=> H2O + IMP  (cytoplasm)
   Genes: 307247

7. Hypoxanthine phosphoribosyltransferase (HPRT_c)
   Hypoxanthine + 5-Phospho-alpha-D-ribose 1-diphosphate <=> IMP + Diphosphate  (cytoplasm)
   Genes: 306005

8. IMP-5"-nucleotidase (I5NT_c)
   H2O + IMP => Inosine + Phosphate  (cytoplasm)
   Genes: 305003 or 304984

9. long-chain acyl-CoA synthetase (18:0) (FACOAL_180_c)
   ATP + CoA + Octadecanoate (C18:0) => AMP + Octadecanoyl-CoA + Diphosphate  (cytoplasm)
   Genes: 310127 or 301842

10. Formyltetrahydrofolate deformylase (FTHDF_c)
   10-Formyltetrahydrofolate + H2O => Formate + H+ + 5,6,7,8-Tetrahydrofolate  (cytoplasm)
   Genes: 311775 or 307960

11. glycine hydroxymethyltransferase (GHMT_c)
   Glycine + H2O + 5,10-Methylenetetrahydrofolate <=> L-Serine + 5,6,7,8-Tetrahydrofolate  (cytoplasm)
   Genes: 309014 or 309620

12. L-serine deaminase (SAL_c)
   L-Serine => NH4+ + Pyruvate  (cytoplasm)
   Genes: 302073 or 302419

13. Serine-tRNA ligase (SERTL_c)
   ATP + L-Serine + tRNA(Ser) => AMP + Diphosphate + L-Seryl-tRNA(Ser)  (cytoplasm)
   Genes: 301115

14. Biomass component: Proteins and Amino acids (biomass_pro_c)
   1.035 L-Alanyl-tRNA(Ala) + 0.4356 L-Arginyl-tRNA(Arg) + 0.3891 L-Asparaginyl-tRNA(Asn) + 0.3892 L-Aspartyl-tRNA(Asp) + 9.4017 ATP + 0.038 L-Cysteinyl-tRNA(Cys) + 0.4521 L-Glutaminyl-tRNA(Gln) + 0.4522 L-Glutamyl-tRNA(Glu) + 1.0317 Glycyl-tRNA(Gly) + 18.8033 GTP + 28.205 H2O + 0.1208 L-Histidyl-tRNA(His) + 0.447 L-Isoleucyl-tRNA(Ile) + 0.7024 L-Leucyl-tRNA + 0.4485 L-Lysyl-tRNA + 0.1499 L-Methionyl-tRNA + 0.4648 L-Phenylalanyl-tRNA(Phe) + 0.6677 L-Prolyl-tRNA(Pro) + 0.6958 L-Seryl-tRNA(Ser) + 0.5502 L-Threonyl-tRNA(Thr) + 0.0893 L-Tryptophanyl-tRNA(Trp) + 0.2608 L-Tyrosyl-tRNA(Tyr) + 0.5817 L-Valyl-tRNA(Val) => 9.4017 ADP + biomass: proteins and amino acids + 18.8033 GDP + 37.6066 H+ + 28.205 Phosphate + 1.035 tRNA(Ala) + 0.4356 tRNA(Arg) + 0.3891 tRNA(Asn) + 0.3892 tRNA(Asp) + 0.038 tRNA(Cys) + 0.4521 tRNA(Gln) + 0.4522 tRNA(Glu) + 1.0317 tRNA(Gly) + 0.1208 tRNA(His) + 0.447 tRNA(Ile) + 0.7024 tRNA(Leu) + 0.4485 tRNA(Lys) + 0.1499 tRNA(Met) + 0.4648 tRNA(Phe) + 0.6677 tRNA(Pro) + 0.6958 tRNA(Ser) + 0.5502 tRNA(Thr) + 0.0893 tRNA(Trp) + 0.2608 tRNA(Tyr) + 0.5817 tRNA(Val)  (cytoplasm)

15. Arginine-tRNA ligase (ARGTL_c)
   L-Arginine + ATP + tRNA(Arg) => AMP + L-Arginyl-tRNA(Arg) + Diphosphate  (cytoplasm)
   Genes: 310182 or 306183

16. Asparagine-tRNA ligase (ASNTL_c)
   L-Asparagine + ATP + tRNA(Asn) => AMP + L-Asparaginyl-tRNA(Asn) + Diphosphate  (cytoplasm)
   Genes: 302774

17. Aspartate-tRNA ligase (ASPTL_c)
   L-Aspartate + ATP + tRNA(Asp) => AMP + L-Aspartyl-tRNA(Asp) + Diphosphate  (cytoplasm)
   Genes: 303208 or 304270

18. Cysteine-tRNA ligase (CYSTL_c)
   ATP + L-Cysteine + tRNA(Cys) => AMP + L-Cysteinyl-tRNA(Cys) + Diphosphate  (cytoplasm)
   Genes: 300302 or 311681

19. Glutamine-tRNA ligase (GLNTL_c)
   ATP + L-Glutamine + tRNA(Gln) => AMP + L-Glutaminyl-tRNA(Gln) + Diphosphate  (cytoplasm)
   Genes: 310075

20. Glutamate-tRNA ligase (GLUTL_c)
   ATP + L-Glutamate + tRNA(Glu) => AMP + L-Glutamyl-tRNA(Glu) + Diphosphate  (cytoplasm)
   Genes: 309039 or 307331

21. Glycine-tRNA ligase (GLYTL_c)
   ATP + Glycine + tRNA(Gly) => AMP + Glycyl-tRNA(Gly) + Diphosphate  (cytoplasm)
   Genes: 311900

22. Histidine-tRNA ligase (HISTL_c)
   ATP + L-Histidine + tRNA(His) => AMP + L-Histidyl-tRNA(His) + Diphosphate  (cytoplasm)
   Genes: 303431

23. Isoleucine-tRNA ligase (ILETL_c)
   ATP + L-Isoleucine + tRNA(Ile) => AMP + L-Isoleucyl-tRNA(Ile) + Diphosphate  (cytoplasm)
   Genes: 300832 or 300682

24. Leucine-tRNA ligase (LEUTL_c)
   ATP + L-Leucine + tRNA(Leu) => AMP + L-Leucyl-tRNA + Diphosphate  (cytoplasm)
   Genes: 303608

25. Lysine-tRNA ligase (LYSTL_c)
   ATP + L-Lysine + tRNA(Lys) => AMP + L-Lysyl-tRNA + Diphosphate  (cytoplasm)
   Genes: 309225

26. Methionine-tRNA ligase (METTL_c)
   ATP + L-Methionine + tRNA(Met) => AMP + L-Methionyl-tRNA + Diphosphate  (cytoplasm)
   Genes: 309961 or 304265

27. Methionyl-tRNA formyltransferase (METTF_c)
   10-Formyltetrahydrofolate + L-Methionyl-tRNA => N-Formylmethionyl-tRNA + H+ + 5,6,7,8-Tetrahydrofolate  (cytoplasm)
   Genes: 300572

28. Phosphoribosylglycinamide formyltransferase (FPGFT_c)
   10-Formyltetrahydrofolate + N1-(5-Phospho-D-ribosyl)glycinamide <=> 5'-Phosphoribosyl-N-formylglycinamide + H+ + 5,6,7,8-Tetrahydrofolate  (cytoplasm)
   Genes: 302333

29. Phosphoribosylaminoimidazolecarboxamide formyltransferase (FPAIF_c)
   10-Formyltetrahydrofolate + 1-(5'-Phosphoribosyl)-5-amino-4-imidazolecarboxamide <=> 1-(5'-Phosphoribosyl)-5-formamido-4-imidazolecarboxamide + 5,6,7,8-Tetrahydrofolate  (cytoplasm)
   Genes: 307247

30. Phenylalanine-tRNA ligase (PHETL_c)
   ATP + L-Phenylalanine + tRNA(Phe) => AMP + L-Phenylalanyl-tRNA(Phe) + Diphosphate  (cytoplasm)
   Genes: 305444 or 302000

31. Proline-tRNA ligase (PROTL_c)
   ATP + L-Proline + tRNA(Pro) => AMP + Diphosphate + L-Prolyl-tRNA(Pro)  (cytoplasm)
   Genes: 303149

32. Threonine-tRNA ligase (THRTL_c)
   ATP + L-Threonine + tRNA(Thr) => AMP + Diphosphate + L-Threonyl-tRNA(Thr)  (cytoplasm)
   Genes: 309685

33. Tryptophane-tRNA ligase (TRPTL_c)
   ATP + tRNA(Trp) + L-Tryptophan => AMP + Diphosphate + L-Tryptophanyl-tRNA(Trp)  (cytoplasm)
   Genes: 305246

34. Tyrosine-tRNA ligase (TYRTL_c)
   ATP + tRNA(Tyr) + L-Tyrosine => AMP + Diphosphate + L-Tyrosyl-tRNA(Tyr)  (cytoplasm)
   Genes: 305901

35. Valine-tRNA ligase (VALTL_c)
   ATP + tRNA(Val) + L-Valine => AMP + Diphosphate + L-Valyl-tRNA(Val)  (cytoplasm)
   Genes: 300906

36. cystathionine beta-synthase (CBS_c)
   L-Homocysteine + L-Serine => L-Cystathionine + H2O  (cytoplasm)
   Genes: 301968

37. Cystathionine gamma-lyase (CGL_c)
   L-Cystathionine + H2O => 2-Oxobutanoate + L-Cysteine + NH4+  (cytoplasm)
   Genes: 301007

38. ATP citrate synthase (ATPCS_c)
   ATP + Citrate + CoA => Acetyl-CoA + ADP + Oxaloacetate + Phosphate  (cytoplasm)
   Genes: 301890

39. Carnitine acetyltransferase (CATCAC_c)
   Acetyl-l-carnitine + CoA <=> Acetyl-CoA + L-Carnitine  (cytoplasm)
   Genes: 310576

40. Carnitine acyltransferase (C16:0) (CATC160_c)
   L-Carnitine + Palmitoyl-CoA (C16:0) <=> CoA + L-palmitoylcarnitine  (cytoplasm)
   Genes: 310576

41. Carnitine acyltransferase (C18:2(9Z,12Z)) (CATC1829Z12Z_c)
   L-Carnitine + (9Z,12Z)-octadecadienoyl-CoA <=> CoA + (9Z,12Z)-octadecadienoyl-l-carnitine  (cytoplasm)
   Genes: 310576

42. Carnitine acyltransferase (C18:3(6Z,9Z,12Z)) (CATC1836Z9Z12Z_c)
   L-Carnitine + (6Z,9Z,12Z)-octadecatrienoyl-CoA <=> CoA + (6Z,9Z,12Z)-octadecatrienoyl-l-carnitine  (cytoplasm)
   Genes: 310576

43. Carnitine acyltransferase (C18:3(9Z,12Z,15Z)) (CATC1839Z12Z15Z_c)
   L-Carnitine + (9Z,12Z,15Z)-octadecatrienoyl-CoA <=> CoA + (9Z,12Z,15Z)-octadecatrienoyl-l-carnitine  (cytoplasm)
   Genes: 310576

44. Carnitine acyltransferase (C14:0) (CATC140_c)
   L-Carnitine + Tetradecanoyl-CoA (C14:0) <=> CoA + Tetradecanoyl-L-carnitine  (cytoplasm)
   Genes: 310576

45. Carnitine acyltransferase (C16:1(9Z)) (CATC1619Z_c)
   L-Carnitine + (9Z)-hexadecenoyl-CoA <=> CoA + (9Z)-hexadecenoyl-l-carnitine  (cytoplasm)
   Genes: 310576

46. aspartate aminotransferase (ASPTA_L_c)
   2-Oxoglutarate + L-Aspartate <=> L-Glutamate + Oxaloacetate  (cytoplasm)
   Genes: 303368 or 307659

47. L-Phenylalanine:2-oxoglutarate aminotransferase (POAT_c)
   2-Oxoglutarate + L-Phenylalanine <=> L-Glutamate + Phenylpyruvate  (cytoplasm)
   Genes: 309645

48. Glutamine dehydrogenase (NADP+) (GLUDH_c)
   L-Glutamate + H2O + NADP+ <=> 2-Oxoglutarate + H+ + NADPH + NH4+  (cytoplasm)
   Genes: 308496

49. proline 4 hydroxylase (PRO4H_c)
   2-Oxoglutarate + Oxygen + L-Proline <=> trans-4-Hydroxy-L-proline + CO2 + Succinate  (cytoplasm)
   Genes: 309651 or 308726 or 306409

50. Dihydroorotate dehydrogenase (Fumarate) (DHRDH_c)
   (S)-Dihydroorotate + Fumarate <=> Orotate + Succinate  (cytoplasm)
   Genes: 310706

51. Orotate phosphoribosyltransferase (ORPRT_c)
   Orotidine 5'-phosphate + Diphosphate <=> Orotate + 5-Phospho-alpha-D-ribose 1-diphosphate  (cytoplasm)
   Genes: 311838

52. phosphoribosyl ATP synthetase (PRAS_c)
   ATP + 5-Phospho-alpha-D-ribose 1-diphosphate => Diphosphate + 1-(5-Phospho-D-ribosyl)-ATP  (cytoplasm)
   Genes: 307437

53. phosphoribosyl-ATP diphosphatase (PRADP_c)
   H2O + 1-(5-Phospho-D-ribosyl)-ATP => H+ + Diphosphate + 1-(5-Phospho-D-ribosyl)-AMP  (cytoplasm)
   Genes: 309623

54. phosphoribosyl-AMP cyclohydrolase (PRAMPCH_c)
   H2O + 1-(5-Phospho-D-ribosyl)-AMP => 1-(5-Phosphoribosyl)-5-[(5-phosphoribosylamino)methylideneamino]imidazole-4-carboxamide  (cytoplasm)
   Genes: 309623

55. 1-(5-phosphoribosyl)-5-[(5-phosphoribosylamino)methylideneamino]imidazole-4-carboxamide isomerase, cytosol (PRICI_c)
   1-(5-Phosphoribosyl)-5-[(5-phosphoribosylamino)methylideneamino]imidazole-4-carboxamide => 5-[(5-Phospho-1-deoxy-D-ribulos-1-ylamino)methylideneamino]-1-(5-phospho-beta-D-ribosyl)imidazole-4-carboxamide  (cytoplasm)
   Genes: 302038

56. imizadole glycerol phosphate synthase, cytosol (IMGPS_c)
   L-Glutamine + 5-[(5-Phospho-1-deoxy-D-ribulos-1-ylamino)methylideneamino]-1-(5-phospho-beta-D-ribosyl)imidazole-4-carboxamide => 1-(5'-Phosphoribosyl)-5-amino-4-imidazolecarboxamide + D-erythro-1-(Imidazol-4-yl)glycerol 3-phosphate + L-Glutamate + H+  (cytoplasm)
   Genes: 307794

57. 1-(5"-Phosphoribosyl)-5-amino-4-(N-succinocarboxamide)-imidazole AMP-lyase (AIAL_c)
   (S)-2-[5-Amino-1-(5-phospho-D-ribosyl)imidazole-4-carboxamido]succinate <=> 1-(5'-Phosphoribosyl)-5-amino-4-imidazolecarboxamide + Fumarate  (cytoplasm)
   Genes: 307484

58. glutamate kinase (G5K_c)
   ATP + L-Glutamate => ADP + L-Glutamyl 5-phosphate  (cytoplasm)
   Genes: 305382 or 311195

59. glutamate-5-semialdehyde dehydrogenase (G5DH_c)
   L-Glutamyl 5-phosphate + H+ + NADPH => L-Glutamate 5-semialdehyde + NADP+ + Phosphate  (cytoplasm)
   Genes: 311195

60. glutamate semialdehyde degreadation, spontaneous (GLUSA_c)
   L-Glutamate 5-semialdehyde <=> (S)-1-Pyrroline-5-carboxylate + H2O + H+  (cytoplasm)

61. imidazolylacetolphosphate transaminase (IAPTA_c)
   L-Glutamate + 3-(Imidazol-4-yl)-2-oxopropyl phosphate <=> 2-Oxoglutarate + L-Histidinol phosphate  (cytoplasm)
   Genes: 302629

62. L-Isoleucine:2-oxoglutarate aminotransferase (BCTAI_c)
   (S)-3-Methyl-2-oxopentanoic acid + L-Glutamate <=> 2-Oxoglutarate + L-Isoleucine  (cytoplasm)
   Genes: 308486 or 300071 or 305378

63. L-Leucine:2-oxoglutarate aminotransferase (BCTAL_c)
   2-Oxoglutarate + L-Leucine <=> 4-Methyl-2-oxopentanoate + L-Glutamate  (cytoplasm)
   Genes: 308486 or 300071 or 305378

64. L-Valine:2-oxoglutarate aminotransferase (BCTAV_c)
   2-Oxoglutarate + L-Valine <=> 3-Methyl-2-oxobutanoic acid + L-Glutamate  (cytoplasm)
   Genes: 308486 or 300071 or 305378

65. 4-Methylthio-2-oxobutanoate transaminase (MTOBTA_c)
   4-Methylthio-2-oxobutanoic acid + L-Glutamate <=> 2-Oxoglutarate + L-Methionine  (cytoplasm)
   Genes: 309645

66. methionine adenosyltransferase (MAT_c)
   ATP + H2O + L-Methionine => S-Adenosyl-L-methionine + Phosphate + Diphosphate  (cytoplasm)
   Genes: 304138

67. Aminocyclopropanecarboxylate synthase (ACCS_c)
   S-Adenosyl-L-methionine => 1-Aminocyclopropane-1-carboxylate + 5'-Methylthioadenosine + H+  (cytoplasm)
   Genes: 301775

68. Cycloartenol (CAMT_c)
   S-Adenosyl-L-methionine + Cycloartenol => S-Adenosyl-L-homocysteine + H+ + 24-Methylenecycloartanol  (cytoplasm)
   Genes: 311694

69. adenosylhomocysteinase (SAHH_c)
   Adenosine + L-Homocysteine <=> S-Adenosyl-L-homocysteine + H2O  (cytoplasm)
   Genes: 305385

70. (Cytosine-5)-methyltransferase (CMT2_c)
   S-Adenosyl-L-methionine + Cytosine <=> 5-Methylcytosine + S-Adenosyl-L-homocysteine + H+  (cytoplasm)
   Genes: 304396

71. 5-Methylcytosine deaminase (5MCSDA_c)
   5-Methylcytosine + H2O + H+ => NH4+ + Thymine  (cytoplasm)
   Genes: 301530

72. histidinol phosphate phosphatase (HPP_c)
   H2O + L-Histidinol phosphate => L-Histidinol + Phosphate  (cytoplasm)
   Genes: 308126

73. Uracil phosphoribosyltransferase (UPRT_c)
   Diphosphate + UMP <=> 5-Phospho-alpha-D-ribose 1-diphosphate + Uracil  (cytoplasm)
   Genes: 307761 or 305906

74. 5-Phosphoribosylamine:diphosphate phospho-alpha-D-ribosyltransferase (PRDPAR_c)
   L-Glutamine + H2O + 5-Phospho-alpha-D-ribose 1-diphosphate => L-Glutamate + Diphosphate + 5-Phosphoribosylamine  (cytoplasm)
   Genes: 303460

75. AMP:diphosphate phospho-D-ribosyltransferase (APPRT_c)
   Adenine + 5-Phospho-alpha-D-ribose 1-diphosphate <=> AMP + Diphosphate  (cytoplasm)
   Genes: 310804

76. XMP:pyrophosphate phosphoribosyltransferase (XPPRT_c)
   5-Phospho-alpha-D-ribose 1-diphosphate + Xanthine <=> Diphosphate + Xanthosine 5'-phosphate  (cytoplasm)
   Genes: 306005

77. GMP synthase (glutamine-hydrolysing) (GMPS_GLU_c)
   ATP + L-Glutamine + H2O + Xanthosine 5'-phosphate => AMP + L-Glutamate + GMP + 2 H+ + Diphosphate  (cytoplasm)
   Genes: 304055

78. ATP:GMP phosphotransferase (AGPT_c)
   ATP + GMP => ADP + GDP  (cytoplasm)
   Genes: 307803 or 301648

79. XMP-5"-nucleotidase (X5NT_c)
   H2O + Xanthosine 5'-phosphate => Phosphate + Xanthosine  (cytoplasm)
   Genes: 305003 or 304984

80. glycerol-3-phosphate dehydrogenase (NAD) (G3PDH_h)
   Dihydroxyacetone phosphate + H+ + NADH <=> Glycerol 3-phosphate + NAD+  (chloroplast)
   Genes: 306169 or 302818

81. Phosphoglucomutase (PGM_c)
   D-Glucose 1-phosphate <=> D-Glucose 6-phosphate  (cytoplasm)
   Genes: 305281

82. Glucose 6-phosphate dehydrogenase (G6PDH_c)
   D-Glucose 6-phosphate + NADP+ => D-Glucono-1,5-lactone 6-phosphate + H+ + NADPH  (cytoplasm)
   Genes: 309114

83. GTP:Pyruvate 2-O-phosphotransferase (GTPOP_c)
   GDP + H+ + Phosphoenolpyruvate => GTP + Pyruvate  (cytoplasm)
   Genes: 301920 or 311084 or 300925

84. alanine---glyoxylate aminotransferase (AGAT_m)
   L-Alanine + Glyoxylate => Glycine + Pyruvate  (mitochondrion)
   Genes: 301057

85. glycine hydroxymethyltransferase (GHMT_m)
   Glycine + H2O + 5,10-Methylenetetrahydrofolate <=> L-Serine + 5,6,7,8-Tetrahydrofolate  (mitochondrion)
   Genes: 309041

86. Glycine cleavage system--Glycine synthase (GCS_m)
   CO2 + 5,10-Methylenetetrahydrofolate + NADH + NH4+ <=> Glycine + NAD+ + 5,6,7,8-Tetrahydrofolate  (mitochondrion)
   Genes: 306182 and 306675 and 305791 and 309516

87. Glycine-tRNA ligase, mitochondria (GLYTL_m)
   ATP + Glycine + tRNA(Gly) => AMP + Glycyl-tRNA(Gly) + Diphosphate  (mitochondrion)
   Genes: 303818

88. Sarcosine dehydrogenase (SARDH_m)
   FAD, oxidized + Sarcosine + 5,6,7,8-Tetrahydrofolate => FADH2, reduced + Glycine + 5,10-Methylenetetrahydrofolate  (mitochondrion)
   Genes: 308331

89. Pyruvate carboxylase (PYC_m)
   ATP + Bicarbonate + Pyruvate => ADP + H+ + Oxaloacetate + Phosphate  (mitochondrion)
   Genes: 307208

90. aspartate aminotransferase (ASPTA_L_m)
   2-Oxoglutarate + L-Aspartate <=> L-Glutamate + Oxaloacetate  (mitochondrion)
   Genes: 307371 or 304116

91. ornithine aminotransferase (OAT_m)
   2-Oxoglutarate + Ornithine <=> L-Glutamate 5-semialdehyde + L-Glutamate  (mitochondrion)
   Genes: 304073

92. glutamate semialdehyde degreadation, spontaneous (GLUSA_m)
   L-Glutamate 5-semialdehyde <=> (S)-1-Pyrroline-5-carboxylate + H2O + H+  (mitochondrion)

93. 1-pyrroline-5-carboxylate dehydrogenase (P5CDH_m)
   (S)-1-Pyrroline-5-carboxylate + 2 H2O + NAD+ => L-Glutamate + H+ + NADH  (mitochondrion)
   Genes: 309080

94. Glutamine synthetase, mitochondria (GLNA_m)
   ATP + L-Glutamate + NH4+ => ADP + L-Glutamine + H+ + Phosphate  (mitochondrion)
   Genes: 310769

95. Glutamine dehydrogenase (NAD), mitochondria (GLUDH2_m)
   L-Glutamate + H2O + NAD+ <=> 2-Oxoglutarate + H+ + NADH + NH4+  (mitochondrion)
   Genes: 303778

96. 2-oxoglutarate dehydrogenase E1 component (OGDH_E1_m)
   2-Oxoglutarate + H+ + Lipoamide => CO2 + S-Succinyldihydrolipoamide  (mitochondrion)
   Genes: 300421

97. 2-oxoglutarate dehydrogenase E2 component (OGDH_E2_m)
   CoA + S-Succinyldihydrolipoamide <=> Dihydrolipoamide + Succinyl-CoA  (mitochondrion)
   Genes: 305180

98. Pyruvate dehydrogenase E3 reaction (PDH_E3_m)
   Dihydrolipoamide + NAD+ <=> H+ + Lipoamide + NADH  (mitochondrion)
   Genes: 305791

99. Pyruvate dehydrogenase E1 beta (PDH_E1b_m)
   2-(alpha-Hydroxyethyl)thiamine diphosphate + Lipoamide => S-Acetyldihydrolipoamide + Thiamin diphosphate  (mitochondrion)
   Genes: 301929

100. Pyruvate dehydrogenase E2 reaction (PDH_E2_m)
   Acetyl-CoA + Dihydrolipoamide <=> S-Acetyldihydrolipoamide + CoA  (mitochondrion)
   Genes: 305705 or 304461 or 308964

101. Pyruvate dehydrogenase E1 alpha (PDH_E1a_m)
   H+ + Pyruvate + Thiamin diphosphate => 2-(alpha-Hydroxyethyl)thiamine diphosphate + CO2  (mitochondrion)
   Genes: 302986

102. Succinyl-CoA ligase (ADP-forming) (SCS_m)
   ATP + CoA + Succinate <=> ADP + Phosphate + Succinyl-CoA  (mitochondrion)
   Genes: 311854 and 304040

103. 3-oxoacid CoA-transferase (OCOAT_m)
   Acetoacetate + Succinyl-CoA <=> Acetoacetyl-CoA + Succinate  (mitochondrion)
   Genes: 309265

104. Acetyl-CoA C-acetyltransferase (ACACT_m)
   Acetoacetyl-CoA + CoA <=> 2 Acetyl-CoA  (mitochondrion)
   Genes: 311323

105. citrate synthase, mitochondrial (CISY_m)
   Acetyl-CoA + H2O + Oxaloacetate => Citrate + CoA + H+  (mitochondrion)
   Genes: 303013

106. Carnitine acyltransferase II (Acetyl-CoA forming) (CAT2AC_m)
   Acetyl-l-carnitine + CoA <=> Acetyl-CoA + L-Carnitine  (mitochondrion)
   Genes: 304630

107. acetylglutamic synthetase (AGAS_m)
   Acetyl-CoA + L-Glutamate => N-Acetyl-L-glutamate + CoA + H+  (mitochondrion)
   Genes: 301603

108. Carnitine acyltransferase II ((9Z)-octadecenoyl-CoA forming) (CAT21819Z_m)
   CoA + (9Z)-octadecenoyl-l-carnitine <=> L-Carnitine + (9Z)-octadecenoyl-CoA  (mitochondrion)
   Genes: 304630

109. Carnitine acyltransferase II (hexadecanoyl-CoA forming) (CAT2160_m)
   CoA + L-palmitoylcarnitine <=> L-Carnitine + Palmitoyl-CoA (C16:0)  (mitochondrion)
   Genes: 304630

110. Carnitine acyltransferase II ((9Z,12Z)-octadecadienoyl-CoA forming) (CAT21829Z12Z_m)
   CoA + (9Z,12Z)-octadecadienoyl-l-carnitine <=> L-Carnitine + (9Z,12Z)-octadecadienoyl-CoA  (mitochondrion)
   Genes: 304630

111. Carnitine acyltransferase II ((6Z,9Z,12Z)-octadecatrienoyl-CoA forming) (CAT21836Z9Z12Z_m)
   CoA + (6Z,9Z,12Z)-octadecatrienoyl-l-carnitine <=> L-Carnitine + (6Z,9Z,12Z)-octadecatrienoyl-CoA  (mitochondrion)
   Genes: 304630

112. Carnitine acyltransferase II ((9Z,12Z,15Z)-octadecatrienoyl-CoA forming) (CAT21839Z12Z15Z_m)
   CoA + (9Z,12Z,15Z)-octadecatrienoyl-l-carnitine <=> L-Carnitine + (9Z,12Z,15Z)-octadecatrienoyl-CoA  (mitochondrion)
   Genes: 304630

113. Carnitine acyltransferase II (tetradecanoyl-CoA forming) (CAT2140_m)
   CoA + Tetradecanoyl-L-carnitine <=> L-Carnitine + Tetradecanoyl-CoA (C14:0)  (mitochondrion)
   Genes: 304630

114. Carnitine acyltransferase II ((9Z)-hexadecenoyl-CoA forming) (CAT21619Z_m)
   CoA + (9Z)-hexadecenoyl-l-carnitine <=> L-Carnitine + (9Z)-hexadecenoyl-CoA  (mitochondrion)
   Genes: 304630

115. L-Isoleucine:2-oxoglutarate aminotransferase (BCTAI_m)
   (S)-3-Methyl-2-oxopentanoic acid + L-Glutamate <=> 2-Oxoglutarate + L-Isoleucine  (mitochondrion)
   Genes: 309461

116. L-Leucine:2-oxoglutarate aminotransferase (BCTAL_m)
   4-Methyl-2-oxopentanoate + L-Glutamate <=> 2-Oxoglutarate + L-Leucine  (mitochondrion)
   Genes: 309461

117. L-Valine:2-oxoglutarate aminotransferase (BCTAV_m)
   2-Oxoglutarate + L-Valine <=> 3-Methyl-2-oxobutanoic acid + L-Glutamate  (mitochondrion)
   Genes: 309461

118. Branched chain keto acid dehydrogenase; 2-methyl propanoyl-CoA forming (BCKDHV_m)
   3-Methyl-2-oxobutanoic acid + CoA + NAD+ => CO2 + 2-Methylpropanoyl-CoA + NADH  (mitochondrion)
   Genes: 309753 and 310882 and 305705 and 305791

119. Isobutyryl-CoA dehydrogenase (IBCOAD_m)
   FAD, oxidized + 2-Methylpropanoyl-CoA => 2-Methylprop-2-enoyl-CoA + FADH2, reduced  (mitochondrion)
   Genes: 311943

120. 2-Methylprop-2-enoyl-CoA hydratase (2MPCOAH_m)
   2-Methylprop-2-enoyl-CoA + H2O <=> (S)-3-Hydroxyisobutyryl-CoA  (mitochondrion)
   Genes: 309435

121. 3-hydroxy isobutyryl-CoA hydrolase (3HIBCOAHL_m)
   (S)-3-Hydroxyisobutyryl-CoA + H2O => 3-Hydroxy-2-methylpropanoate + CoA + H+  (mitochondrion)
   Genes: 308114

122. 3-hydroxy isobutyrate dehydrogenase (3HIBDH_m)
   3-Hydroxy-2-methylpropanoate + NAD+ <=> 2-Methyl-3-oxopropanoate + H+ + NADH  (mitochondrion)
   Genes: 305877 or 307814

123. methylmalonate-semialdehyde dehydrogenase (acylating) (MMSAD_m)
   2-Methyl-3-oxopropanoate + CoA + NAD+ => CO2 + NADH + Propanoyl-CoA  (mitochondrion)
   Genes: 307234

124. Glutamine dehydrogenase (NADP+), mitochondria (GLUDH_m)
   L-Glutamate + H2O + NADP+ <=> 2-Oxoglutarate + H+ + NADPH + NH4+  (mitochondrion)
   Genes: 300118

125. 4-aminobutyrate--2-oxoglutarate transaminase (ABOTA_m)
   4-Aminobutanoate + 2-Oxoglutarate => L-Glutamate + Succinate semialdehyde  (mitochondrion)
   Genes: 302771

126. Succinate-semialdehyde dehydrogenase (NAD+) (SSAL2_m)
   H2O + NAD+ + Succinate semialdehyde => 2 H+ + NADH + Succinate  (mitochondrion)
   Genes: 308351

127. Succinate-semialdehyde dehydrogenase (NADP) (SSAL1_m)
   H2O + NADP+ + Succinate semialdehyde => 2 H+ + NADPH + Succinate  (mitochondrion)
   Genes: 308351

128. lactate dehydrogenase (LDH_m)
   D-Lactate + NAD+ <=> H+ + NADH + Pyruvate  (mitochondrion)
   Genes: 310393

129. 2-acetolactate pyruvate-lyase (carboxylating) (ALPL_m)
   H+ + 2 Pyruvate => (S)-2-Acetolactate + CO2  (mitochondrion)
   Genes: 301747

130. 2,3-Dihydroxy-3-methylbutanoate:NADP+ oxidoreductase (isomerizing) (DMOR_4_m)
   (S)-2-Acetolactate + H+ + NADPH => (R)-2,3-Dihydroxy-3-methylbutanoate + NADP+  (mitochondrion)
   Genes: 304175

131. 2,3-dihydroxyisovalerate dehydratase (DHAD_4_m)
   (R)-2,3-Dihydroxy-3-methylbutanoate => 3-Methyl-2-oxobutanoic acid + H2O  (mitochondrion)
   Genes: 308092

132. long-chain acyl-CoA synthetase (18:2(9Z)(12Z)) (FACOAL_182_9Z12Z_c)
   ATP + CoA + (9Z,12Z)-octadecadienoate => AMP + (9Z,12Z)-octadecadienoyl-CoA + Diphosphate  (cytoplasm)
   Genes: 310127 or 301842

133. Pyruvate dehydrogenase E3 reaction (PDH_E3_h)
   Dihydrolipoamide + NAD+ <=> H+ + Lipoamide + NADH  (chloroplast)
   Genes: 302929

134. Pyruvate dehydrogenase E1 beta (PDH_E1b_h)
   2-(alpha-Hydroxyethyl)thiamine diphosphate + Lipoamide => S-Acetyldihydrolipoamide + Thiamin diphosphate  (chloroplast)
   Genes: 301912

135. Pyruvate dehydrogenase E2 reaction (PDH_E2_h)
   Acetyl-CoA + Dihydrolipoamide <=> S-Acetyldihydrolipoamide + CoA  (chloroplast)
   Genes: 303209

136. Pyruvate dehydrogenase E1 alpha (PDH_E1a_h)
   H+ + Pyruvate + Thiamin diphosphate => 2-(alpha-Hydroxyethyl)thiamine diphosphate + CO2  (chloroplast)
   Genes: 301912

137. alcohol dehydrogenase (ADH_c)
   Acetaldehyde + H+ + NADPH => Ethanol + NADP+  (cytoplasm)
   Genes: 310517 or 303995

138. glyceraldehyde 3-phosphate dehydrogenase (NAD) (GAPDH_c)
   3-Phospho-D-glyceroyl phosphate + H+ + NADH <=> D-Glyceraldehyde 3-phosphate + NAD+ + Phosphate  (cytoplasm)
   Genes: 306654 or 308724 or 303125

139. transketolase (TKL1_c)
   alpha-D-Ribose 5-phosphate + D-Xylulose 5-phosphate <=> D-Glyceraldehyde 3-phosphate + Sedoheptulose 7-phosphate  (cytoplasm)
   Genes: 306581

140. transketolase 2 (TKL2_c)
   D-Fructose 6-phosphate + D-Glyceraldehyde 3-phosphate <=> D-Erythrose 4-phosphate + D-Xylulose 5-phosphate  (cytoplasm)
   Genes: 306581

141. D-xylulose-5-phosphate D-glyceraldehyde-3-phosphate-lyase (XPK_c)
   Phosphate + D-Xylulose 5-phosphate => Acetyl phosphate + D-Glyceraldehyde 3-phosphate + H2O  (cytoplasm)
   Genes: 308127

142. Acetate kinase (ACK_c)
   Acetyl phosphate + ADP => Acetate + ATP  (cytoplasm)
   Genes: 306116

143. Glyceraldehyde-3-phosphate dehydrogenase (NAD) (GAPDH_h)
   3-Phospho-D-glyceroyl phosphate + H+ + NADPH <=> D-Glyceraldehyde 3-phosphate + NADP+ + Phosphate  (chloroplast)
   Genes: 308678

144. Transketolase (TKL1_h)
   alpha-D-Ribose 5-phosphate + D-Xylulose 5-phosphate <=> D-Glyceraldehyde 3-phosphate + Sedoheptulose 7-phosphate  (chloroplast)
   Genes: 303642

145. glyceraldehyde 3-phosphate dehydrogenase (NAD) (GAPDH_m)
   3-Phospho-D-glyceroyl phosphate + H+ + NADH <=> D-Glyceraldehyde 3-phosphate + NAD+ + Phosphate  (mitochondrion)
   Genes: 307486 or 301292

146. isopentenyl-diphosphate Delta-isomerase, chloroplast (IDIH_h)
   Isopentenyl diphosphate <=> Dimethylallyl diphosphate  (chloroplast)
   Genes: 311976

147. Dihydrofolate:NAD+ oxidoreductase (DHFOR1_c)
   Folate + H+ + NADH => 7,8-Dihydrofolate + NAD+  (cytoplasm)
   Genes: 310971 or 300412

148. Dihydrofolate reductase (NAD+) (DHFR1_c)
   7,8-Dihydrofolate + H+ + NADH => NAD+ + 5,6,7,8-Tetrahydrofolate  (cytoplasm)
   Genes: 310971 or 300412

149. Dihydrofolate reductase (NADP+) (DHFR2_c)
   7,8-Dihydrofolate + H+ + NADPH => NADP+ + 5,6,7,8-Tetrahydrofolate  (cytoplasm)
   Genes: 311925 or 310971 or 300412

150. 5,10-Methylenetetrahydrofolate:dUMP C-methyltransferase (MDUMT_c)
   dUMP + 5,10-Methylenetetrahydrofolate <=> 7,8-Dihydrofolate + dTMP  (cytoplasm)
   Genes: 310971 or 300412

151. ATP:dTMP phosphotransferase (ATDTM_c)
   ATP + dTMP => ADP + dTDP  (cytoplasm)
   Genes: 310368

152. dTDP phosphohydrolase (DTDPH_c)
   dTDP + H2O => dTMP + H+ + Phosphate  (cytoplasm)
   Genes: 311712 or 311791

153. Thymidylate 5"-phosphohydrolase (TPH_c)
   dTMP + H2O => Phosphate + Thymidine  (cytoplasm)
   Genes: 305003

154. ATP:dTDP phosphotransferase (ATDTD_c)
   ATP + dTDP => ADP + dTTP  (cytoplasm)
   Genes: 306883 or 310484

155. dTTP phosphohydrolase (DTTPH_c)
   dTTP + H2O => dTDP + H+ + Phosphate  (cytoplasm)
   Genes: 311712 or 311791

156. Biomass component: DNA (biomass_DNA_c)
   0.8319 dATP + 0.7919 dCTP + 0.7919 dGTP + 0.8319 dTTP => Biomass: DNA + 3.2475 Diphosphate  (cytoplasm)

157. 5-methyltetrahydrofolate:NAD+ oxidoreductase (MTHFO1_c)
   H+ + 5,10-Methylenetetrahydrofolate + NADH => 5-Methyltetrahydrofolate + NAD+  (cytoplasm)
   Genes: 310438 or 301061

158. 5-methyltetrahydrofolate:NADP+ oxidoreductase (MTHFO2_c)
   H+ + 5,10-Methylenetetrahydrofolate + NADPH => 5-Methyltetrahydrofolate + NADP+  (cytoplasm)
   Genes: 310438 or 301061

159. phosphogluconate dehydrogenase (PGDH_c)
   6-Phospho-D-gluconate + NADP+ => CO2 + NADPH + D-Ribulose 5-phosphate  (cytoplasm)
   Genes: 305840

160. phosphogluconate dehydrogenase (PGDH_h)
   6-Phospho-D-gluconate + NADP+ => CO2 + NADPH + D-Ribulose 5-phosphate  (chloroplast)
   Genes: 305840

161. Phosphoribulokinase (PRK_h)
   ATP + D-Ribulose 5-phosphate => ADP + H+ + D-Ribulose 1,5-bisphosphate  (chloroplast)
   Genes: 307589

162. Ribulose-1,5-bisphosphate carboxylase (RUBISC_h)
   CO2 + H2O + D-Ribulose 1,5-bisphosphate => 2 3-Phospho-D-glycerate + 2 H+  (chloroplast)
   Genes: 500078 and 500079

163. Ribulose-1,5-bisphosphate oxygenase (RUBISO_h)
   Oxygen + D-Ribulose 1,5-bisphosphate => 2-Phosphoglycolate + 3-Phospho-D-glycerate + 2 H+  (chloroplast)
   Genes: 500078 and 500079

164. enoyl-[acyl-carrier-protein] reductase (NADH) (n-C4:0) (EAR40_h)
   (2E)-butenoyl-[acyl-carrier protein] + H+ + NADH => Butyryl-[acyl-carrier protein] + NAD+  (chloroplast)
   Genes: 301328

165. Geranyl pyrophosphate synthase (GPPS_c)
   Dimethylallyl diphosphate + Isopentenyl diphosphate => Geranyl diphosphate + Diphosphate  (cytoplasm)
   Genes: 300306 or 300306

166. Farnesyl pyrophosphate synthase (FPPS_c)
   Geranyl diphosphate + Isopentenyl diphosphate => trans,trans-Farnesyl diphosphate + Diphosphate  (cytoplasm)
   Genes: 300306 or 300306

167. Geranylgeranyl diphosphate synthase (GGPS_c)
   trans,trans-Farnesyl diphosphate + Isopentenyl diphosphate => Geranylgeranyl diphosphate + Diphosphate  (cytoplasm)
   Genes: 300306 or 300306

168. Protoheme IX farnesyltransferase (PHEMEFT_c)
   trans,trans-Farnesyl diphosphate + H2O + Heme <=> Heme O + Diphosphate  (cytoplasm)
   Genes: 307520

169. long-chain acyl-CoA synthetase (18:3(6Z)(9Z)(12Z)) (FACOAL_183_6Z9Z12Z_c)
   ATP + CoA + (6Z,9Z,12Z)-octadecatrienoic acid => AMP + (6Z,9Z,12Z)-octadecatrienoyl-CoA + Diphosphate  (cytoplasm)
   Genes: 310127 or 301842

170. Delta 6 elongase (di-homo-gamma-linolenic acid forming) (ELO6DGLA_c)
   3 H+ + (6Z,9Z,12Z)-octadecatrienoyl-CoA + Malonyl-CoA + 2 NADPH => CO2 + CoA + (8Z,11Z,14Z)-eicosatrienoyl-CoA + H2O + 2 NADP+  (cytoplasm)
   Genes: 306647 or 304051

171. enoyl-[acyl-carrier-protein] reductase (NADH) (n-C12:0) (EAR120_h)
   H+ + NADH + (2E)-dodecenoyl-[acyl-carrier protein] => Dodecanoyl-[acyl-carrier protein] + NAD+  (chloroplast)
   Genes: 301328

172. enoyl-[acyl-carrier-protein] reductase (NADH) (n-C6:0) (EAR60_h)
   H+ + NADH + (2E)-hexenoyl-[acyl-carrier protein] => Hexanoyl-[acyl-carrier protein] (C6:0) + NAD+  (chloroplast)
   Genes: 301328

173. enoyl-[acyl-carrier-protein] reductase (NADH) (n-C16:0) (EAR160_h)
   H+ + NADH + (2E)-hexadecenoyl-[acyl-carrier protein] => NAD+ + Palmitoy-[acyl-carrier protein] (C16:0)  (chloroplast)
   Genes: 301328

174. 1-Hexadecanoyl-sn-glycerol-3-phosphate O-acyltransferase (16:0) (ACP Substrate) (AGPATACP_PALM_PALM_h)
   1-Hexadecanoyl-sn-glycerol-3-phosphate + Palmitoy-[acyl-carrier protein] (C16:0) => Acyl-carrier protein + 1-hexadecanoyl-2-hexadecanoyl-sn-glycerol-3-phosphate  (chloroplast)
   Genes: 310014

175. Phosphatidate phosphatase (16:0/16:0) (PAPA_PALM_PALM_h)
   H2O + 1-hexadecanoyl-2-hexadecanoyl-sn-glycerol-3-phosphate => 1,2-Diacyl-sn-glycerol(16:0/16:0) + Phosphate  (chloroplast)
   Genes: 304892

176. Biomass component: Membrane lipids (biomass_mem_lipids_c)
   0.0151379 1,2-Diacyl-sn-glycerol(16:0/16:0) [chloroplast] + 0.0165831 1,2-Diacyl-sn-glycerol(18:2(9Z,12Z)/18:2(9Z,12Z)) [cytoplasm] + 0.0117436 1,2-Diacyl-sn-glycerol(22:6(4Z,7Z,10Z,13Z,16Z,19Z)/22:6(4Z,7Z,10Z,13Z,16Z,19Z)) [cytoplasm] + 0.0122244 2-O-acyl-sulfoquinovosyl diacylglycerol(20:5(5Z,8Z,11Z,14Z,17Z)/16:0/2-O-20:5(5Z,8Z,11Z,14Z,17Z)) [chloroplast] + 0.0747047 Digalactosyl-diacylglycerol(20:5(5Z,8Z,11Z,14Z,17Z)/16:1(9Z)) [chloroplast] + 0.0624803 Diacylglyceryl-N,N,N-trimethyl-beta-alanine (20:5(5Z,8Z,11Z,14Z,17Z)/20:5(5Z,8Z,11Z,14Z,17Z)) [cytoplasm] + 0.10854 1,2-Diacyl-3-O-galactosyl-sn-glycerol(16:1(9Z)/16:2(9Z,12Z)) [chloroplast] + 0.208732 1,2-Diacyl-3-O-galactosyl-sn-glycerol(16:1(9Z)/16:3(6Z,9Z,12Z)) [chloroplast] + 0.0809344 1,2-Diacyl-3-O-galactosyl-sn-glycerol(16:1(9Z)/16:1(9Z)) [chloroplast] + 0.094625 1,2-Diacyl-3-O-galactosyl-sn-glycerol(20:5(5Z,8Z,11Z,14Z,17Z)/16:4(6Z,9Z,12Z,15Z)) [chloroplast] + 0.0366732 phosphatidylinositol(16:1(9Z)/16:0) [cytoplasm] + 0.131287 Phosphatidylcholine(16:1(9Z)/16:1(9Z)) [cytoplasm] + 0.00429009 Phosphatidylcholine(18:2(9Z,12Z)/18:2(9Z,12Z)) [cytoplasm] + 0.0803877 Phosphatidylcholine(20:5(5Z,8Z,11Z,14Z,17Z)/20:5(5Z,8Z,11Z,14Z,17Z)) [cytoplasm] + 0.0298819 Phosphatidylethanolamine(20:5(5Z,8Z,11Z,14Z,17Z)/20:5(5Z,8Z,11Z,14Z,17Z)) [cytoplasm] + 0.0747047 Phosphatidylglycerol(20:5(5Z,8Z,11Z,14Z,17Z)/16:1(3E)) [chloroplast] + 0.169768 Sulfoquinovosyl diacylglycerol(14:0/16:0) [chloroplast] + 0.0299905 Sulfoquinovosyl diacylglycerol(16:0/16:0) [chloroplast] + 0.0528787 Sulfoquinovosyl diacylglycerol(16:1(9Z)/24:0) [cytoplasm] => Biomass: membrane lipids [cytoplasm]

177. Branched chain keto acid dehydrogenase; 2-methyl butanoyl-CoA forming (BCKDHI_m)
   (S)-3-Methyl-2-oxopentanoic acid + CoA + NAD+ => (S)-2-Methylbutanoyl-CoA + CO2 + NADH  (mitochondrion)
   Genes: 309753 and 310882 and 305705 and 305791

178. 2-methylbutyryl-CoA dehydrogenase (2MBCOAD_m)
   (S)-2-Methylbutanoyl-CoA + FAD, oxidized => 2-Methylbut-2-enoyl-CoA + FADH2, reduced  (mitochondrion)
   Genes: 311943

179. 2-Methylbut-2-enoyl-CoA hydratase (2MBCOAH_m)
   2-Methylbut-2-enoyl-CoA + H2O <=> (2S,3S)-3-Hydroxy-2-methylbutanoyl-CoA  (mitochondrion)
   Genes: 309435

180. 3-hydroxy-2-methylbutanoyl-CoA:NAD+ oxidoreductase (3H2MBCOAOR_m)
   (2S,3S)-3-Hydroxy-2-methylbutanoyl-CoA + NAD+ <=> 2-Methyl-3-acetoacetyl-CoA + H+ + NADH  (mitochondrion)
   Genes: 307814 or 300949

181. Acetyl-CoA C-acyltransferase (ACCAT_m)
   2-Methyl-3-acetoacetyl-CoA + CoA => Acetyl-CoA + Propanoyl-CoA  (mitochondrion)
   Genes: 306012

182. (R)-2,3-Dihydroxy-3-methylpentanoate:NADP+ oxidoreductase (isomerizing) (KARI_2_h)
   (R)-3-Hydroxy-3-methyl-2-oxopentanoate + H+ + NADPH => (R)-2,3-Dihydroxy-3-methylpentanoate + NADP+  (chloroplast)
   Genes: 303217 or 304175

183. 2,3-dihydroxyisovalerate dehydratase (DHAD_5_h)
   (R)-2,3-Dihydroxy-3-methylpentanoate => (S)-3-Methyl-2-oxopentanoic acid + H2O  (chloroplast)
   Genes: 308092

184. L-Isoleucine:2-oxoglutarate aminotransferase (BCTAI_h)
   (S)-3-Methyl-2-oxopentanoic acid + L-Glutamate <=> 2-Oxoglutarate + L-Isoleucine  (chloroplast)
   Genes: 311621

185. Aspartate aminotransferase (ASPTA_L_h)
   2-Oxoglutarate + L-Aspartate <=> L-Glutamate + Oxaloacetate  (chloroplast)
   Genes: 309690 or 309454 or 304116

186. Glutamine synthetase, chloroplast (GLNA_h)
   ATP + L-Glutamate + NH4+ => ADP + L-Glutamine + H+ + Phosphate  (chloroplast)
   Genes: 306624